Organism: Bos taurus
Category: Metabolic
Propagated by homology from PW021598

Reactions and transport:
1. NADH + Dihydroxyacetone phosphate + Hydrogen Ion => NAD + Glycerol 3-phosphate; catalysed by Glycerol-3-phosphate dehydrogenase [NAD(+)], cytoplasmic (GPD1)
2. Myristoleoyl-CoA + Glycerol 3-phosphate => Coenzyme A + LPA(14:1(9Z)/0:0); catalysed by Dihydroxyacetone phosphate acyltransferase (GNPAT)
3. Transport: LPA(14:1(9Z)/0:0) [Mitochondrial Outer Membrane] => LPA(14:1(9Z)/0:0) [Endoplasmic Reticulum Membrane]
4. Eicosanoyl-CoA + LPA(14:1(9Z)/0:0) => Coenzyme A + PA(14:1(9Z)/20:0); catalysed by 1-acyl-sn-glycerol-3-phosphate acyltransferase alpha (AGPAT1)
5. PA(14:1(9Z)/20:0) + Water => DG(14:1(9Z)/20:0/0:0) + Phosphate; catalysed by Lipin 1 (LPIN1)
6. Gondoyl-CoA + DG(14:1(9Z)/20:0/0:0) => TG(14:1(9Z)/20:0/20:1(11Z)) + Coenzyme A; catalysed by Diacylglycerol O-acyltransferase 1 (DGAT1)

Linked pathways:
Glycolysis via Dihydroxyacetone phosphate

Proteins:
Glycerol-3-phosphate dehydrogenase [NAD(+)], cytoplasmic (GPD1, Q5EA88); Dihydroxyacetone phosphate acyltransferase (GNPAT, A4IF87); Lipin 1 (LPIN1, E1BPE8); Diacylglycerol O-acyltransferase 1 (DGAT1, Q8MK44); 1-acyl-sn-glycerol-3-phosphate acyltransferase alpha (AGPAT1, Q95JH2)

Metabolites:
Coenzyme A; DG(14:1(9Z)/20:0/0:0); Dihydroxyacetone phosphate; Eicosanoyl-CoA; Glycerol 3-phosphate; Gondoyl-CoA; Hydrogen Ion; LPA(14:1(9Z)/0:0); Myristoleoyl-CoA; NAD; NADH; PA(14:1(9Z)/20:0); Phosphate; TG(14:1(9Z)/20:0/20:1(11Z)); Water

Summary:
A triglyceride (TG, triacylglycerol, TAG, or triacylglyceride) is an ester derived from glycerol and three fatty acids. Triglycerides are the main constituents of body fat in humans and other animals, as well as vegetable fat. They are also present in the blood to enable the bidirectional transference of adipose fat and blood glucose from the liver, and are a major component of human skin oils (Wikipedia). De novo biosynthesis of triglycerides is also known as the phosphatidic acid pathway, and it is mainly associated with the liver and adipose tissue. All membrane-localized enzymes are coloured dark green in the image. First, dihydroxyacetone phosphate (or glycerone phosphate) from glycolysis is used by the cytosolic enzyme glycerol-3-phosphate dehydrogenase [NAD(+)] to synthesize sn-glycerol 3-phosphate. Second, the mitochondrial outer membrane enzyme glycerol-3-phosphate acyltransferase esterifies an acyl-group to the sn-1 position of sn-glycerol 3-phosphate to form 1-acyl-sn-glycerol 3-phosphate (lysophosphatidic acid or LPA). The next three steps are localized to the endoplasmic reticulum membrane. The enzyme 1-acyl-sn-glycerol-3-phosphate acyltransferase converts LPA into phosphatidic acid (1,2-diacyl-sn-glycerol 3-phosphate) by esterifying an acyl-group to the sn-2 position of the glycerol backbone. Next, magnesium-dependent phosphatidate phosphatase catalyzes the conversion of phosphatidic acid into diacylglycerol. Last, the enzyme diacylglycerol O-acyltransferase synthesizes triacylglycerol from diacylglycerol and a fatty acyl-CoA.

References:
PMID 8944226

Pathway: De Novo Triacylglycerol Biosynthesis TG(14:1(9Z)/20:0/20:1(11Z)) (SMP0073341, PW074357)